One subsystem of Path2Models BMID000000141453, a genome-scale metabolic model of Mycobacterium leprae (strain Br4923): 14 reactions and 16 genes.
The model assigns no subsystems; reactions are grouped by the KEGG pathway of their KEGG reaction, so a group may be only a fragment of its pathway. Arrows are two-way because the pipeline did not curate directions.

1. L-Phenylalanine:2-oxoglutarate aminotransferase, EC 2.6.1.1, 2.6.1.24, 2.6.1.42, 2.6.1.5, 2.6.1.57, 2.6.1.58, 2.6.1.60, 2.6.1.7, 2.6.1.9
   2-oxoglutarate + L-phenylalanine ⇌ keto-phenylpyruvate + L-glutamate  (intracellular)
   Genes: MLBr_01258

2. L-phenylalanine:NAD+ oxidoreductase (deaminating), EC 1.4.1.20, 1.4.1.9
   H2O + NAD(+) + L-phenylalanine ⇌ H(+) + NADH(2-) + NH4(+) + keto-phenylpyruvate  (intracellular)
   Genes: MLBr_01258

3. (S)-3-hydroxyacyl-CoA:NAD+ oxidoreductase, EC 1.1.1.157, 1.1.1.35
   H(+) + NADH(2-) + 3-oxoadipyl-CoA(5-) ⇌ 3-hydroxyadipyl-CoA + NAD(+)  (intracellular)
   Genes: MLBr_02461 or MLBr_02161 or MetaCyc_GJP6_2515_MONOMER

4. (3S)-3-hydroxyacyl-CoA hydro-lyase, EC 4.2.1.17
   H2O + 2,3-didehydroadipoyl-CoA ⇌ 3-hydroxyadipyl-CoA  (intracellular)
   Genes: MLBr_00120 or MLBr_01241 or MLBr_01724 or MLBr_02118 or MLBr_02401 or MLBr_02402 or MLBr_02161

5. acetaldehyde:NAD+ oxidoreductase (CoA-acetylating), EC 1.2.1.10
   H(+) + NADH(2-) + acetyl-CoA(4-) ⇌ CoA + acetaldehyde + NAD(+)  (intracellular)
   Genes: MetaCyc_GJP6_2696_MONOMER

6. Phenylethylalcohol:NAD+ oxidoreductase, EC 1.1.1.1, 1.1.1.90
   H(+) + NADH(2-) + phenylacetaldehyde ⇌ 2-phenylethanol + NAD(+)  (intracellular)
   Genes: MetaCyc_GJP6_1766_MONOMER or MetaCyc_GJP6_1822_MONOMER or MetaCyc_GJP6_2096_MONOMER

7. 2-phenylacetamide amidohydrolase, EC 3.5.1.4
   H(+) + H2O + 2-phenylacetamide ⇌ H(+) + NH4(+) + phenylacetate  (intracellular)
   Genes: MLBr_01596

8. L-Phenylalanine:oxygen oxidoreductase (deaminating), EC 1.4.3.2
   H2O + dioxygen + L-phenylalanine ⇌ NH4(+) + keto-phenylpyruvate + hydrogen peroxide  (intracellular)
   Genes: MLBr_01258

9. L-phenylalanine:pyruvate aminotransferase, EC 2.6.1.58
   pyruvate + L-phenylalanine ⇌ keto-phenylpyruvate + L-alanine zwitterion  (intracellular)
   Genes: MLBr_01258

10. Phenylacetate:CoA ligase, EC 6.2.1.-, 6.2.1.30
   diphosphate(3-) + AMP + phenylacetyl-CoA(4-) ⇌ CoA + ATP + phenylacetate  (intracellular)

11. 2-oxepin-2(3H)-ylideneacetyl-CoA hydrolyase, EC 3.7.1.16
   H2O + oxepin-CoA ⇌ 3-oxo-5,6-dehydrosuberyl-CoA semialdehyde  (intracellular)

12. 3-oxo-5,6-dehydrosuberyl-CoA semialdehyde:NADP+ oxidoreductase, EC 1.17.1.7
   H2O + 3-oxo-5,6-dehydrosuberyl-CoA semialdehyde + NADP(+) ⇌ 2 H(+) + 3-oxo-5,6-dehydrosuberyl-CoA + NADPH  (intracellular)

13. 2-(1,2-epoxy-1,2-dihydrophenyl)acetyl-CoA isomerase, EC 5.3.3.18
   oxepin-CoA ⇌ 2-(1,2-epoxy-1,2-dihydrophenyl)acetyl-CoA  (intracellular)
   Genes: MetaCyc_GJP6_2455_MONOMER

14. phenylacetyl-CoA:oxygen oxidoreductase (1,2-epoxidizing), EC 1.14.13.149
   H2O + 2-(1,2-epoxy-1,2-dihydrophenyl)acetyl-CoA + NADP(+) ⇌ H(+) + dioxygen + phenylacetyl-CoA(4-) + NADPH  (intracellular)

Genes: MLBr_01258, MLBr_01596, MLBr_00120, MLBr_01241, MLBr_01724, MLBr_02118, MLBr_02401, MLBr_02402, MLBr_02161, MLBr_02461, MetaCyc_GJP6_2515_MONOMER, MetaCyc_GJP6_2696_MONOMER, MetaCyc_GJP6_1766_MONOMER, MetaCyc_GJP6_1822_MONOMER, MetaCyc_GJP6_2096_MONOMER, MetaCyc_GJP6_2455_MONOMER

Subsystem: Phenylalanine metabolism